One subsystem of KBase model GCF_000144605.1, a genome-scale metabolic model of Brevundimonas subvibrioides ATCC 15264: 11 reactions and 13 genes.
The model file names no subsystems; reactions are grouped by the subsystem or pathway that their identifiers have in BiGG, VMH, KEGG or MetaCyc, so a group may be only a fragment of its pathway.

1. CoA:apo-[acyl-carrier-protein] pantetheinephosphotransferase, EC 2.7.8.-, 2.7.8.7
   CoA + apo-ACP ⇌ Adenosine 3-5-bisphosphate + ACP  (cytosol)
   Genes: BRESU_RS09760
   KEGG R01625

2. ATP:pantothenate 4'-phosphotransferase, EC 2.7.1.33
   ATP + PAN ⇌ ADP + H+ + 4-phosphopantothenate  (cytosol)
   Genes: BRESU_RS09700
   KEGG R03018

3. (R)-4'-Phosphopantothenate:L-cysteine ligase, EC 6.3.2.5
   CTP + L-Cysteine + 4-phosphopantothenate → PPi + CMP + 2 H+ + (R)-4'-Phosphopantothenoyl-L-cysteine  (cytosol)
   Genes: BRESU_RS01135
   KEGG R04231

4. N-[(R)-4'-Phosphopantothenoyl]-L-cysteine carboxy-lyase, EC 4.1.1.36
   H+ + (R)-4'-Phosphopantothenoyl-L-cysteine → CO2 + Phosphopantetheine  (cytosol)
   Genes: BRESU_RS01135
   KEGG R03269

5. ATP:pantetheine-4'-phosphate adenylyltransferase, EC 2.7.7.3
   ATP + Phosphopantetheine ⇌ PPi + Dephospho-CoA  (cytosol)
   Genes: BRESU_RS06595
   KEGG R03035

6. ATP:dephospho-CoA 3'-phosphotransferase, EC 2.7.1.24
   ATP + Dephospho-CoA → ADP + CoA + H+  (cytosol)
   Genes: BRESU_RS01800
   KEGG R00130

7. (R)-4'-Phosphopantothenate:L-cysteine ligase, EC 6.3.2.5, 6.3.2.51
   ATP + L-Cysteine + 4-phosphopantothenate → PPi + AMP + 2 H+ + (R)-4'-Phosphopantothenoyl-L-cysteine  (cytosol)
   Genes: BRESU_RS01135
   KEGG R04230

8. (R)-Pantoate:NADP+ 2-oxidoreductase, EC 1.1.1.169
   NADP + Pantoate ⇌ NADPH + H+ + 2-Dehydropantoate  (cytosol)
   Genes: (BRESU_RS15445 and BRESU_RS12320) or BRESU_RS13805
   KEGG R02472

9. 5,10-Methylenetetrahydrofolate:3-methyl-2-oxobutanoate hydroxymethyltransferase, EC 2.1.2.11
   H2O + 3-Methyl-2-oxobutanoate + 5-10-Methylenetetrahydrofolate ⇌ Tetrahydrofolate + 2-Dehydropantoate  (cytosol)
   Genes: BRESU_RS12635
   KEGG R01226

10. 2,3-Dihydroxy-3-methylbutanoate:NADP+ oxidoreductase (isomerizing), EC 1.1.1.86
   NADPH + H+ + ALCTT ⇌ NADP + 2,3-Dihydroxy-isovalerate  (cytosol)
   Genes: BRESU_RS15445 and BRESU_RS12320
   KEGG R03051

11. 2,3-Dihydroxy-3-methylbutanoate hydro-lyase, EC 4.2.1.9
   2,3-Dihydroxy-isovalerate → H2O + 3-Methyl-2-oxobutanoate  (cytosol)
   Genes: BRESU_RS15450 and BRESU_RS14750 and BRESU_RS10360 and BRESU_RS06165
   KEGG R01209

Genes: BRESU_RS01135, BRESU_RS15450, BRESU_RS14750, BRESU_RS10360, BRESU_RS06165, BRESU_RS01800, BRESU_RS06595, BRESU_RS09760, BRESU_RS09700, BRESU_RS15445, BRESU_RS12320, BRESU_RS13805, BRESU_RS12635

Subsystem: Pantothenate and CoA biosynthesis